Folate mitochondrial in Homo sapiens
Subsystem of S1SBMLmodel (Benjamin-Reyes-S/MitoCore-curation-workflow), a genome-scale metabolic model of Homo sapiens. It holds 19 reactions and 8 genes.

1. FTHFDHm MitoCore 10-Formyltetrahydrofolate + NADP+ + H2O --> Tetrahydrofolate + CO2 + NADPH + H+, EC 1.5.1.6
   10-Formyltetrahydrofolate [mitochondrion] + H2O [mitochondrion] + NADP [mitochondrion] + 0.0283893 prot_pool pseudometabolite for unmeasured proteins [autoPACMEN] → H [mitochondrion] + NADPH [mitochondrion] + CO2 [mitochondrion] + Tetrahydrofolate [mitochondrion]
   Genes: ALDH1L2 or ALDH1L1

2. r0226 Dihydrofolate + NADPH + H+ --> Tetrahydrofolate + NADP+, EC 1.5.1.3
   NADP [mitochondrion] + Tetrahydrofolate [mitochondrion] + 0.000702732 prot_pool pseudometabolite for unmeasured proteins [autoPACMEN] → H [mitochondrion] + NADPH [mitochondrion] + Dihydrofolate [mitochondrion]
   Genes: DHFR2 or DHFR

3. r0514 Folate + NADPH + H+ --> Dihydrofolate + NADP+, EC 1.5.1.3, 1.5.1.33
   NADP [mitochondrion] + Dihydrofolate [mitochondrion] + 0.000757682 prot_pool pseudometabolite for unmeasured proteins [autoPACMEN] → NADPH [mitochondrion] + Folate [mitochondrion]
   Genes: DHFR2 or DHFR

4. r0514 Folate + NADPH + H+ --> Dihydrofolate + NADP+, EC 1.5.1.3, 1.5.1.33
   NADPH [mitochondrion] + Folate [mitochondrion] + 0.000505014 prot_pool pseudometabolite for unmeasured proteins [autoPACMEN] → NADP [mitochondrion] + Dihydrofolate [mitochondrion]
   Genes: DHFR2 or DHFR

5. r0226 Dihydrofolate + NADPH + H+ --> Tetrahydrofolate + NADP+, EC 1.5.1.3
   H [mitochondrion] + NADPH [mitochondrion] + Dihydrofolate [mitochondrion] + 0.000805293 prot_pool pseudometabolite for unmeasured proteins [autoPACMEN] → NADP [mitochondrion] + Tetrahydrofolate [mitochondrion]
   Genes: DHFR2 or DHFR

6. FTHFLm Tetrahydrofolate + Formate + ATP --> ADP + Orthophosphate + 10-Formyltetrahydrofolate, EC 6.3.4.3
   ATP [mitochondrion] + Tetrahydrofolate [mitochondrion] + Formate [mitochondrion] + 6.31313e-05 Pseudo-metabolite of protein ENSG00000120254 [sMOMENT] + 0.00667866 prot_pool pseudometabolite for unmeasured proteins [autoPACMEN] → 10-Formyltetrahydrofolate [mitochondrion] + ADP [mitochondrion] + Orthophosphate [mitochondrion] + arm reaction metabolite for splitting of FTHFLm forward [sMOMENT]
   Genes: MTHFD1L

7. MTHFCm 5,10-Methenyltetrahydrofolate + H2O --> 10-Formyltetrahydrofolate + H+, EC 3.5.4.9, 1.5.1.15
   10-Formyltetrahydrofolate [mitochondrion] + H [mitochondrion] + 0.00165911 prot_pool pseudometabolite for unmeasured proteins [autoPACMEN] → H2O [mitochondrion] + 5,10-Methenyltetrahydrofolate [mitochondrion] + arm reaction metabolite for splitting of MTHFCm [sMOMENT]
   Genes: MTHFD2L or MTHFD2

8. MTHFD2m 5,10-Methylenetetrahydrofolate + NAD+ --> 5,10-Methenyltetrahydrofolate + NADH, EC 1.5.1.15, 1.5.1.5
   NADH [mitochondrion] + 5,10-Methenyltetrahydrofolate [mitochondrion] + 0.00131206 prot_pool pseudometabolite for unmeasured proteins [autoPACMEN] → NAD [mitochondrion] + 5,10-Methylenetetrahydrofolate [mitochondrion]
   Genes: MTHFD2L or MTHFD2

9. MTHFD2m 5,10-Methylenetetrahydrofolate + NAD+ --> 5,10-Methenyltetrahydrofolate + NADH, EC 1.5.1.15, 1.5.1.5
   NAD [mitochondrion] + 5,10-Methylenetetrahydrofolate [mitochondrion] + 0.00131206 prot_pool pseudometabolite for unmeasured proteins [autoPACMEN] → NADH [mitochondrion] + 5,10-Methenyltetrahydrofolate [mitochondrion]
   Genes: MTHFD2L or MTHFD2 Closed in the default model.

10. MTHFDm 5,10-Methylenetetrahydrofolate + NADP+ --> 5,10-Methenyltetrahydrofolate + NADPH, EC 1.5.1.5, 1.5.1.15
   NADPH [mitochondrion] + 5,10-Methenyltetrahydrofolate [mitochondrion] + 0.00131206 prot_pool pseudometabolite for unmeasured proteins [autoPACMEN] → NADP [mitochondrion] + 5,10-Methylenetetrahydrofolate [mitochondrion] + arm reaction metabolite for splitting of MTHFDm [sMOMENT]
   Genes: MTHFD2L

11. MTHFDm 5,10-Methylenetetrahydrofolate + NADP+ --> 5,10-Methenyltetrahydrofolate + NADPH, EC 1.5.1.5, 1.5.1.15
   NADP [mitochondrion] + 5,10-Methylenetetrahydrofolate [mitochondrion] + 0.000740377 prot_pool pseudometabolite for unmeasured proteins [autoPACMEN] → NADPH [mitochondrion] + 5,10-Methenyltetrahydrofolate [mitochondrion] + arm reaction metabolite for splitting of MTHFDm forward [sMOMENT]
   Genes: MTHFD2L Closed in the default model.

12. MTHFDm 5,10-Methylenetetrahydrofolate + NADP+ --> 5,10-Methenyltetrahydrofolate + NADPH, EC 1.5.1.5, 1.5.1.15
   NADPH [mitochondrion] + 5,10-Methenyltetrahydrofolate [mitochondrion] + 3.51617e-05 Pseudo-metabolite of protein ENSG00000100714 [sMOMENT] + 0.00357001 prot_pool pseudometabolite for unmeasured proteins [autoPACMEN] → NADP [mitochondrion] + 5,10-Methylenetetrahydrofolate [mitochondrion] + arm reaction metabolite for splitting of MTHFDm [sMOMENT]
   Genes: MTHFD1

13. MTHFDm 5,10-Methylenetetrahydrofolate + NADP+ --> 5,10-Methenyltetrahydrofolate + NADPH, EC 1.5.1.5, 1.5.1.15
   NADP [mitochondrion] + 5,10-Methylenetetrahydrofolate [mitochondrion] + 1.98413e-05 Pseudo-metabolite of protein ENSG00000100714 [sMOMENT] + 0.0020145 prot_pool pseudometabolite for unmeasured proteins [autoPACMEN] → NADPH [mitochondrion] + 5,10-Methenyltetrahydrofolate [mitochondrion] + arm reaction metabolite for splitting of MTHFDm forward [sMOMENT]
   Genes: MTHFD1 Closed in the default model.

14. MTHFCm 5,10-Methenyltetrahydrofolate + H2O --> 10-Formyltetrahydrofolate + H+, EC 3.5.4.9, 1.5.1.15
   H2O [mitochondrion] + 5,10-Methenyltetrahydrofolate [mitochondrion] + 0.00165911 prot_pool pseudometabolite for unmeasured proteins [autoPACMEN] → 10-Formyltetrahydrofolate [mitochondrion] + H [mitochondrion] + arm reaction metabolite for splitting of MTHFCm forward [sMOMENT]
   Genes: MTHFD2L or MTHFD2

15. MTHFCm 5,10-Methenyltetrahydrofolate + H2O --> 10-Formyltetrahydrofolate + H+, EC 3.5.4.9, 1.5.1.15
   10-Formyltetrahydrofolate [mitochondrion] + H [mitochondrion] + 4.44622e-05 Pseudo-metabolite of protein ENSG00000100714 [sMOMENT] + 0.00451429 prot_pool pseudometabolite for unmeasured proteins [autoPACMEN] → H2O [mitochondrion] + 5,10-Methenyltetrahydrofolate [mitochondrion] + arm reaction metabolite for splitting of MTHFCm [sMOMENT]
   Genes: MTHFD1

16. MTHFCm 5,10-Methenyltetrahydrofolate + H2O --> 10-Formyltetrahydrofolate + H+, EC 3.5.4.9, 1.5.1.15
   H2O [mitochondrion] + 5,10-Methenyltetrahydrofolate [mitochondrion] + 4.44622e-05 Pseudo-metabolite of protein ENSG00000100714 [sMOMENT] + 0.00451429 prot_pool pseudometabolite for unmeasured proteins [autoPACMEN] → 10-Formyltetrahydrofolate [mitochondrion] + H [mitochondrion] + arm reaction metabolite for splitting of MTHFCm forward [sMOMENT]
   Genes: MTHFD1

17. FTHFLm Tetrahydrofolate + Formate + ATP --> ADP + Orthophosphate + 10-Formyltetrahydrofolate, EC 6.3.4.3
   10-Formyltetrahydrofolate [mitochondrion] + ADP [mitochondrion] + Orthophosphate [mitochondrion] + 6.31313e-05 Pseudo-metabolite of protein ENSG00000120254 [sMOMENT] + 0.00667866 prot_pool pseudometabolite for unmeasured proteins [autoPACMEN] → ATP [mitochondrion] + Tetrahydrofolate [mitochondrion] + Formate [mitochondrion] + arm reaction metabolite for splitting of FTHFLm [sMOMENT]
   Genes: MTHFD1L

18. FTHFLm Tetrahydrofolate + Formate + ATP --> ADP + Orthophosphate + 10-Formyltetrahydrofolate, EC 6.3.4.3
   ATP [mitochondrion] + Tetrahydrofolate [mitochondrion] + Formate [mitochondrion] + 6.31313e-05 Pseudo-metabolite of protein ENSG00000100714 [sMOMENT] + 0.00640979 prot_pool pseudometabolite for unmeasured proteins [autoPACMEN] → 10-Formyltetrahydrofolate [mitochondrion] + ADP [mitochondrion] + Orthophosphate [mitochondrion] + arm reaction metabolite for splitting of FTHFLm forward [sMOMENT]
   Genes: MTHFD1

19. FTHFLm Tetrahydrofolate + Formate + ATP --> ADP + Orthophosphate + 10-Formyltetrahydrofolate, EC 6.3.4.3
   10-Formyltetrahydrofolate [mitochondrion] + ADP [mitochondrion] + Orthophosphate [mitochondrion] + 6.31313e-05 Pseudo-metabolite of protein ENSG00000100714 [sMOMENT] + 0.00640979 prot_pool pseudometabolite for unmeasured proteins [autoPACMEN] → ATP [mitochondrion] + Tetrahydrofolate [mitochondrion] + Formate [mitochondrion] + arm reaction metabolite for splitting of FTHFLm [sMOMENT]
   Genes: MTHFD1